Cardiolipin Biosynthesis CL(22:5(4Z,7Z,10Z,13Z,16Z)/18:1(9Z)/22:5(7Z,10Z,13Z,16Z,19Z)/22:5(7Z,10Z,13Z,16Z,19Z)) (SMP0072346, PW073362)

Organism: Mus musculus
Category: Metabolic

Description:
Cardiolipin (CL) is an important component of the inner mitochondrial membrane where it constitutes about 20% of the total lipid composition. It is essential for the optimal function of numerous enzymes that are involved in mitochondrial energy metabolism (Wikipedia). Cardiolipin biosynthesis occurs mainly in the mitochondria, but there also exists an alternative synthesis route for CDP-diacylglycerol that takes place in the endoplasmic reticulum. This second route may supplement this pathway. All membrane-localized enzymes are coloured dark green in the image. First, dihydroxyacetone phosphate (or glycerone phosphate) from glycolysis is used by the cytosolic enzyme glycerol-3-phosphate dehydrogenase [NAD(+)] to synthesize sn-glycerol 3-phosphate. Second, the mitochondrial outer membrane enzyme glycerol-3-phosphate acyltransferase esterifies an acyl-group to the sn-1 position of sn-glycerol 3-phosphate to form 1-acyl-sn-glycerol 3-phosphate (lysophosphatidic acid or LPA). Third, the enzyme 1-acyl-sn-glycerol-3-phosphate acyltransferase converts LPA into phosphatidic acid (PA or 1,2-diacyl-sn-glycerol 3-phosphate) by esterifying an acyl-group to the sn-2 position of the glycerol backbone. PA is then transferred to the inner mitochondrial membrane to continue cardiolipin synthesis. Fourth, magnesium-dependent phosphatidate cytidylyltransferase catalyzes the conversion of PA into CDP-diacylglycerol. Fifth, CDP-diacylglycerol--glycerol-3-phosphate 3-phosphatidyltransferase synthesizes phosphatidylglycerophosphate (PGP). Sixth, phosphatidylglycerophosphatase and protein-tyrosine phosphatase dephosphorylates PGP to form phosphatidylglycerol (PG). Last, cardiolipin synthase catalyzes the synthesis of cardiolipin by transferring a phosphatidyl group from a second CDP-diacylglycerol to PG. It requires a divalent metal cation cofactor.

Proteins:
Glycerol-3-phosphate acyltransferase 1, mitochondrial (Gpam, Q61586); Phosphatidylglycerophosphatase and protein-tyrosine phosphatase 1 (Ptpmt1, Q66GT5); CDP-diacylglycerol--glycerol-3-phosphate 3-phosphatidyltransferase, mitochondrial (Pgs1, Q8BHF7); Phosphatidate cytidylyltransferase 2 (Cds2, Q99L43); 1-acyl-sn-glycerol-3-phosphate acyltransferase epsilon (Agpat5, Q9D1E8); Cardiolipin synthase (CMP-forming) (Crls1, Q80ZM8); Glycerol-3-phosphate dehydrogenase [NAD(+)], cytoplasmic (Gpd1, P13707)

Metabolites:
CDP-DG(22:5(4Z,7Z,10Z,13Z,16Z)/18:1(9Z)); CDP-DG(22:5(7Z,10Z,13Z,16Z,19Z)/22:5(7Z,10Z,13Z,16Z,19Z)); CL(22:5(4Z,7Z,10Z,13Z,16Z)/18:1(9Z)/22:5(7Z,10Z,13Z,16Z,19Z)/22:5(7Z,10Z,13Z,16Z,19Z)); Coenzyme A; Cytidine monophosphate; Cytidine triphosphate; Dihydroxyacetone phosphate; Glycerol 3-phosphate; Hydrogen Ion; LPA(22:5(4Z,7Z,10Z,13Z,16Z)/0:0); NAD; NADH; Oleoyl-CoA; Osbondoyl-CoA; PA(22:5(4Z,7Z,10Z,13Z,16Z)/18:1(9Z)); PG(22:5(4Z,7Z,10Z,13Z,16Z)/18:1(9Z)); PGP(22:5(4Z,7Z,10Z,13Z,16Z)/18:1(9Z)); Phosphate; Pyrophosphate; Water

Reactions and transport:
1. NADH + Dihydroxyacetone phosphate + Hydrogen Ion => NAD + Glycerol 3-phosphate; catalysed by Glycerol-3-phosphate dehydrogenase [NAD(+)], cytoplasmic (Gpd1)
2. Osbondoyl-CoA + Glycerol 3-phosphate => Coenzyme A + LPA(22:5(4Z,7Z,10Z,13Z,16Z)/0:0); catalysed by Glycerol-3-phosphate acyltransferase 1, mitochondrial (Gpam)
3. Oleoyl-CoA + LPA(22:5(4Z,7Z,10Z,13Z,16Z)/0:0) => Coenzyme A + PA(22:5(4Z,7Z,10Z,13Z,16Z)/18:1(9Z)); catalysed by 1-acyl-sn-glycerol-3-phosphate acyltransferase epsilon (Agpat5)
4. Transport: PA(22:5(4Z,7Z,10Z,13Z,16Z)/18:1(9Z)) [Mitochondrial Outer Membrane] => PA(22:5(4Z,7Z,10Z,13Z,16Z)/18:1(9Z)) [Mitochondrial Inner Membrane]
5. PA(22:5(4Z,7Z,10Z,13Z,16Z)/18:1(9Z)) + Cytidine triphosphate => CDP-DG(22:5(4Z,7Z,10Z,13Z,16Z)/18:1(9Z)) + Pyrophosphate; catalysed by Phosphatidate cytidylyltransferase 2 (Cds2); EC 2.7.7.41
6. CDP-DG(22:5(4Z,7Z,10Z,13Z,16Z)/18:1(9Z)) + Glycerol 3-phosphate => Cytidine monophosphate + PGP(22:5(4Z,7Z,10Z,13Z,16Z)/18:1(9Z)); catalysed by CDP-diacylglycerol--glycerol-3-phosphate 3-phosphatidyltransferase, mitochondrial (Pgs1); EC 2.7.8.5
7. Water + PGP(22:5(4Z,7Z,10Z,13Z,16Z)/18:1(9Z)) => PG(22:5(4Z,7Z,10Z,13Z,16Z)/18:1(9Z)) + Phosphate; catalysed by Phosphatidylglycerophosphatase and protein-tyrosine phosphatase 1 (Ptpmt1)
8. CDP-DG(22:5(7Z,10Z,13Z,16Z,19Z)/22:5(7Z,10Z,13Z,16Z,19Z)) + PG(22:5(4Z,7Z,10Z,13Z,16Z)/18:1(9Z)) => Cytidine monophosphate + CL(22:5(4Z,7Z,10Z,13Z,16Z)/18:1(9Z)/22:5(7Z,10Z,13Z,16Z,19Z)/22:5(7Z,10Z,13Z,16Z,19Z)); catalysed by Cardiolipin synthase (CMP-forming) (Crls1)

Linked pathways:
Glycolysis via Dihydroxyacetone phosphate